# Ubiquinone and other terpenoid-quinone biosynthesis - Stutzerimonas stutzeri 28a24
KEGG pathway pstt00130
Organism: Stutzerimonas stutzeri 28a24 (Prokaryotes > Bacteria > other Gammaproteobacteria > Stutzerimonas)
The steps and any description are KEGG's general ones. This genome's genes are matched to them by orthology.
Only part of this genome's gene assignments is listed here.
Class: Metabolism > Metabolism of cofactors and vitamins

Ubiquinone biosynthesis, prokaryotes, chorismate (+ polyprenyl-PP) => ubiquinol (module M00117, complete in this genome):
1. Chorismate <=> 4-Hydroxybenzoate. 4-Hydroxybenzoate + Pyruvate <=> Chorismate (R01302, EC 4.1.3.40). Catalysed by chorismate lyase: CH92_01785.
2. 4-Hydroxybenzoate + all-trans-Polyprenyl diphosphate => 4-Hydroxy-3-polyprenylbenzoate. all-trans-Polyprenyl diphosphate + 4-Hydroxybenzoate <=> 4-Hydroxy-3-polyprenylbenzoate + Diphosphate (R05000, EC 2.5.1.39). Catalysed by 4-hydroxybenzoate polyprenyltransferase: ubiA (CH92_01780).
3. 4-Hydroxy-3-polyprenylbenzoate => 2-Polyprenylphenol. 2-Polyprenylphenol + CO2 <=> 4-Hydroxy-3-polyprenylbenzoate (R04985, EC 4.1.1.98). Catalysed by 4-hydroxy-3-polyprenylbenzoate decarboxylase: CH92_02440.
4. 2-Polyprenylphenol => 2-Polyprenyl-6-hydroxyphenol. 2-Polyprenylphenol + NADPH + H+ + Oxygen <=> 2-Polyprenyl-6-hydroxyphenol + NADP+ + H2O (R08768, EC 1.14.13.240). Catalysed by 2-polyprenylphenol 6-hydroxylase: CH92_20300.
5. 2-Polyprenyl-6-hydroxyphenol => 2-Polyprenyl-6-methoxyphenol. 2-Polyprenyl-6-hydroxyphenol + S-Adenosyl-L-methionine <=> 2-Polyprenyl-6-methoxyphenol + S-Adenosyl-L-homocysteine (R08769, EC 2.1.1.222). Catalysed by 2-polyprenyl-6-hydroxyphenyl methylase / 3-demethylubiquinone-9 3-methyltransferase: CH92_12330.
6. 2-Polyprenyl-6-methoxyphenol => 2-Methoxy-6-all-trans-polyprenyl-1,4-benzoquinol. 2-Polyprenyl-6-methoxyphenol + Oxygen <=> 2-Methoxy-6-all-trans-polyprenyl-1,4-benzoquinol + H2O (R12658, EC 1.14.13.-). Catalysed by 2-octaprenyl-6-methoxyphenol hydroxylase: CH92_20305.
7. 2-Methoxy-6-all-trans-polyprenyl-1,4-benzoquinol => 5-Methoxy-2-methyl-3-(all-trans-polyprenyl)benzene-1,4-diol. S-Adenosyl-L-methionine + 2-Methoxy-6-all-trans-polyprenyl-1,4-benzoquinol <=> S-Adenosyl-L-homocysteine + 5-Methoxy-2-methyl-3-(all-trans-polyprenyl)benzene-1,4-diol (R09737, EC 2.1.1.201). Catalysed by demethylmenaquinone methyltransferase / 2-methoxy-6-polyprenyl-1,4-benzoquinol methylase: ubiE (CH92_01220).
8. 5-Methoxy-2-methyl-3-(all-trans-polyprenyl)benzene-1,4-diol => 3-Demethylubiquinol. 5-Methoxy-2-methyl-3-(all-trans-polyprenyl)benzene-1,4-diol + Reduced acceptor + Oxygen <=> 3-Demethylubiquinol + Acceptor + H2O (R12067, EC 1.14.99.60). Catalysed by 3-demethoxyubiquinol 3-hydroxylase: CH92_02905.
9. 3-Demethylubiquinol => Ubiquinol. S-Adenosyl-L-methionine + 3-Demethylubiquinol <=> S-Adenosyl-L-homocysteine + Ubiquinol (R12657, EC 2.1.1.64). Catalysed by 2-polyprenyl-6-hydroxyphenyl methylase / 3-demethylubiquinone-9 3-methyltransferase: CH92_12330.

Further reactions:
1,4-Dihydroxy-2-naphthoyl-CoA => 1,4-Dihydroxy-2-naphthoate. 1,4-Dihydroxy-2-naphthoyl-CoA + H2O <=> 1,4-Dihydroxy-2-naphthoate + CoA (R07262, EC 3.1.2.28). Catalysed by 1,4-dihydroxy-2-naphthoyl-CoA hydrolase: CH92_08885.
Demethylmenaquinol => Menaquinol. Demethylmenaquinol + S-Adenosyl-L-methionine <=> Menaquinol + S-Adenosyl-L-homocysteine (R09736, EC 2.1.1.163). Catalysed by demethylmenaquinone methyltransferase / 2-methoxy-6-polyprenyl-1,4-benzoquinol methylase: ubiE.
Links 2-Polyprenyl-3-methyl-6-methoxy-1,4-benzoquinone and 2-Polyprenyl-3-methyl-5-hydroxy-6-methoxy-1,4-benzoquinone. 2-Polyprenyl-3-methyl-6-methoxy-1,4-benzoquinone + Reduced acceptor + Oxygen <=> 2-Polyprenyl-3-methyl-5-hydroxy-6-methoxy-1,4-benzoquinone + Acceptor + H2O (R08775, EC 1.14.13.-). Catalysed by 3-demethoxyubiquinol 3-hydroxylase: CH92_02905.
3-(4-Hydroxyphenyl)pyruvate => Homogentisate. 3-(4-Hydroxyphenyl)pyruvate + Oxygen <=> Homogentisate + CO2 (R02521, EC 1.13.11.27). Catalysed by 4-hydroxyphenylpyruvate dioxygenase: CH92_04040, CH92_09945.
4-Hydroxybenzoyl-CoA => 4-Hydroxybenzoate. 4-Hydroxybenzoyl-CoA + H2O <=> 4-Hydroxybenzoate + CoA (R01301, EC 3.1.2.23). Catalysed by 4-hydroxybenzoyl-CoA thioesterase: CH92_07145.
2-Polyprenyl-6-methoxyphenol + Oxygen <=> 2-Polyprenyl-6-methoxy-1,4-benzoquinone + H2O (R08773, EC 1.14.13.-). Catalysed by 2-octaprenyl-6-methoxyphenol hydroxylase: CH92_20305.
2-Polyprenyl-6-methoxy-1,4-benzoquinone + S-Adenosyl-L-methionine <=> 2-Polyprenyl-3-methyl-6-methoxy-1,4-benzoquinone + S-Adenosyl-L-homocysteine (R08774). Catalysed by demethylmenaquinone methyltransferase / 2-methoxy-6-polyprenyl-1,4-benzoquinol methylase: ubiE.

Modules complete in this genome:
Ubiquinone biosynthesis, prokaryotes, chorismate (+ polyprenyl-PP) => ubiquinol (M00117)
